A KEGG organism pathway
Organism: Streptococcus pyogenes Alab49 (serotype M53) (Prokaryotes > Bacteria > Bacilli > Streptococcus) (part 3 of 4)
Projected from a reference pathway through KEGG orthologs, so not all of it need apply to this organism.

[Further reactions]
  1-Acyl-sn-glycerol 3-phosphate <=> Phosphatidate. Phosphatidate + CoA <=> 1-Acyl-sn-glycerol 3-phosphate + Acyl-CoA (R02241, EC 2.3.1.51). Catalysed by 1-acyl-sn-glycerol-3-phosphate acyltransferase: plsC (SPYALAB49_001148).
  (S)-1-Pyrroline-5-carboxylate <=> L-Proline. L-Proline + NAD+ <=> (S)-1-Pyrroline-5-carboxylate + NADH + H+ (R01248, EC 1.5.1.2). Catalysed by pyrroline-5-carboxylate reductase: proC.
  Chorismate <=> Prephenate (R01715, EC 5.4.99.5). Catalysed by chorismate mutase: SPYALAB49_000581.
  Succinate semialdehyde <=> Succinate. Succinate semialdehyde + NAD+ + H2O <=> Succinate + NADH + H+ (R00713, EC 1.2.1.16). Catalysed by succinate-semialdehyde dehydrogenase / glutarate-semialdehyde dehydrogenase: SPYALAB49_000809.
  Succinate semialdehyde <=> Succinate. Succinate semialdehyde + NADP+ + H2O <=> Succinate + NADPH + H+ (R00714, EC 1.2.1.16, 1.2.1.79). Catalysed by succinate-semialdehyde dehydrogenase / glutarate-semialdehyde dehydrogenase: SPYALAB49_000809.
  Phosphatidate <=> CDP-diacylglycerol. CTP + Phosphatidate <=> Diphosphate + CDP-diacylglycerol (R01799, EC 2.7.7.41). Catalysed by phosphatidate cytidylyltransferase: SPYALAB49_001662.
  D-Ribose 5-phosphate <=> 5-Phospho-alpha-D-ribose 1-diphosphate. ATP + D-Ribose 5-phosphate <=> AMP + 5-Phospho-alpha-D-ribose 1-diphosphate (R01049, EC 2.7.6.1). Catalysed by ribose-phosphate pyrophosphokinase: prs (SPYALAB49_000047), prs2 (SPYALAB49_000844).
  2-Oxoadipate <=> Glutaryl-CoA. 2-Oxoadipate + CoA + NAD+ <=> Glutaryl-CoA + CO2 + NADH + H+ (R01933, EC 1.2.1.-). Catalysed by dihydrolipoyl dehydrogenase: lpdA.
  Malonyl-[acyl-carrier protein] + Hexadecanoyl-[acp] <=> 3-Oxostearoyl-[acp]. Hexadecanoyl-[acp] + Malonyl-[acyl-carrier protein] <=> 3-Oxostearoyl-[acp] + Acyl-carrier protein + CO2 (R07762, EC 2.3.1.179). Catalysed by 3-oxoacyl-[acyl-carrier-protein] synthase II: fabF.
  3-Oxostearoyl-[acp] <=> (3R)-3-Hydroxyoctadecanoyl-[acyl-carrier protein]. 3-Oxostearoyl-[acp] + NADPH + H+ <=> (3R)-3-Hydroxyoctadecanoyl-[acyl-carrier protein] + NADP+ (R07763, EC 1.1.1.100). Catalysed by 3-oxoacyl-[acyl-carrier protein] reductase: SPYALAB49_000389, fabG.
  (3R)-3-Hydroxyoctadecanoyl-[acyl-carrier protein] <=> (2E)-Octadecenoyl-[acp]. (3R)-3-Hydroxyoctadecanoyl-[acyl-carrier protein] <=> (2E)-Octadecenoyl-[acp] + H2O (R07764, EC 2.3.1.-, 4.2.1.-). Catalysed by 3-hydroxyacyl-[acyl-carrier-protein] dehydratase: fabZ.
  (2E)-Octadecenoyl-[acp] <=> Octadecanoyl-[acyl-carrier protein]. (2E)-Octadecenoyl-[acp] + NADH + H+ <=> Octadecanoyl-[acyl-carrier protein] + NAD+ (R07765, EC 1.3.1.9). Catalysed by enoyl-[acyl-carrier protein] reductase II: fabK.
  Octanoic acid <=> [Lipoyl-carrier protein E2]-N6-octanoyl-L-lysine. ATP + Octanoic acid + Lipoyl-carrier protein E2 <=> [Lipoyl-carrier protein E2]-N6-octanoyl-L-lysine + AMP + Diphosphate (R12429, EC 6.3.1.20). Catalysed by lipoate---protein ligase: SPYALAB49_000783, SPYALAB49_000919.
  Retinol <=> Retinal. Retinol + NAD+ <=> Retinal + NADH + H+ (R02124, EC 1.1.1.1). Catalysed by alcohol dehydrogenase, propanol-preferring: adhA (SPYALAB49_000070).
  CoA <=> Acyl-carrier protein. CoA + Apo-[acyl-carrier protein] <=> Adenosine 3',5'-bisphosphate + Acyl-carrier protein (R01625, EC 2.7.8.7). Catalysed by holo-[acyl-carrier protein] synthase: acpS (SPYALAB49_001526).
  Butanoyl-CoA <=> Acetoacetyl-CoA. Butanoyl-CoA + Acetoacetate <=> Butanoic acid + Acetoacetyl-CoA (R01365, EC 2.8.3.9). Catalysed by acetate CoA/acetoacetate CoA-transferase alpha subunit: SPYALAB49_000158, SPYALAB49_001386; acetate CoA/acetoacetate CoA-transferase beta subunit: atoA (SPYALAB49_001387).
  Acetoacetyl-CoA <=> Acetoacetate. Acetoacetyl-CoA + Acetate <=> Acetoacetate + Acetyl-CoA (R01359, EC 2.8.3.8). Catalysed by acetate CoA/acetoacetate CoA-transferase alpha subunit: SPYALAB49_000158, SPYALAB49_001386; acetate CoA/acetoacetate CoA-transferase beta subunit: atoA.
  Propanoyl-CoA <=> Propanoyl phosphate. Propanoyl-CoA + Orthophosphate <=> Propanoyl phosphate + CoA (R00921, EC 2.3.1.8). Catalysed by phosphate acetyltransferase: pta.
  L-Glutamate <=> L-Glutamine. L-Glutamine + H2O <=> L-Glutamate + Ammonia (R00256, EC 6.3.5.5). Catalysed by carbamoyl-phosphate synthase large subunit: carB; carbamoyl-phosphate synthase small subunit: carA.
  L-Glutamate <=> D-Glutamate (R00260, EC 5.1.1.3). Catalysed by glutamate racemase: murI (SPYALAB49_000332).
  Pyridoxine <=> Pyridoxine phosphate. ATP + Pyridoxine <=> ADP + Pyridoxine phosphate (R01909, EC 2.7.1.35). Catalysed by pyridoxine kinase: SPYALAB49_000914, SPYALAB49_001605.
  Ammonia <=> Carbamoyl phosphate. ATP + Ammonia + HCO3- <=> ADP + Carbamoyl phosphate + H2O (R00150, EC 2.7.2.2). Catalysed by carbamate kinase: arcC (SPYALAB49_001251).
  Acetyl phosphate <=> Acetate. Acetyl phosphate + H2O <=> Acetate + Orthophosphate (R00317, EC 3.6.1.7). Catalysed by acylphosphatase: acyP (SPYALAB49_000327).
  Pyruvate <=> Acetyl-CoA. Pyruvate + CoA + NAD+ <=> Acetyl-CoA + CO2 + NADH + H+ (R00209, EC 1.2.1.104). Catalysed by pyruvate dehydrogenase E1 component subunit alpha: SPYALAB49_000778; pyruvate dehydrogenase E1 component subunit beta: SPYALAB49_000779; dihydrolipoyl dehydrogenase: lpdA; pyruvate dehydrogenase E2 component (dihydrolipoyllysine-residue acetyltransferase): SPYALAB49_000780.
  Pyruvate <=> Acetyl-CoA. Acetyl-CoA + Formate <=> CoA + Pyruvate (R00212, EC 2.3.1.54). Catalysed by formate C-acetyltransferase: pflB (SPYALAB49_001559).
  Pyruvate <=> (S)-Lactate. (S)-Lactate + NAD+ <=> Pyruvate + NADH + H+ (R00703, EC 1.1.1.27). Catalysed by L-lactate dehydrogenase: SPYALAB49_000870.
  Pyruvate <=> L-Cysteine. L-Cysteine + H2O <=> Hydrogen sulfide + Pyruvate + Ammonia (R00782, EC 4.4.1.13). Catalysed by cysteine-S-conjugate beta-lyase: metC.
  L-Cystine <=> Thiocysteine. L-Cystine + H2O <=> Pyruvate + Ammonia + Thiocysteine (R02408, EC 4.4.1.13). Catalysed by cysteine-S-conjugate beta-lyase: metC.
  D-Alanine <=> D-Alanyl-D-alanine. ATP + 2 D-Alanine <=> ADP + Orthophosphate + D-Alanyl-D-alanine (R01150, EC 6.3.2.4). Catalysed by D-alanine-D-alanine ligase: ddl (SPYALAB49_001156).
  D-Alanine <=> O-D-Alanyl-poly(ribitol phosphate). ATP + D-Alanine + Poly(ribitol phosphate) <=> AMP + Diphosphate + O-D-Alanyl-poly(ribitol phosphate) (R02718, EC 6.1.1.13). Catalysed by D-alanine--poly(phosphoribitol) ligase subunit 1: dltA (SPYALAB49_001064); D-alanine--poly(phosphoribitol) ligase subunit 2: dltC (SPYALAB49_001062).
  L-Cysteine + [Enzyme]-cysteine <=> [Enzyme]-S-sulfanylcysteine. [Enzyme]-cysteine + L-Cysteine <=> [Enzyme]-S-sulfanylcysteine + L-Alanine (R07460, EC 2.8.1.7). Catalysed by cysteine desulfurase: SPYALAB49_000659, SPYALAB49_000843.
  Phosphoenolpyruvate <=> Pyruvate. Nucleoside triphosphate + Pyruvate <=> NDP + Phosphoenolpyruvate (R02320, EC 2.7.1.40). Catalysed by pyruvate kinase: pyk.
  Oxaloacetate <=> Pyruvate. Oxaloacetate + 2 Sodium cation <=> Pyruvate + CO2 + 2 Sodium cation (R12212, EC 7.2.4.2). Catalysed by oxaloacetate decarboxylase (Na+ extruding) subunit alpha: SPYALAB49_000900; oxaloacetate decarboxylase (Na+ extruding) subunit gamma: SPYALAB49_000886; carboxybiotin decarboxylase: SPYALAB49_000888, SPYALAB49_000894.
  2-Oxoglutarate <=> Succinyl-CoA. 2-Oxoglutarate + CoA + NAD+ <=> Succinyl-CoA + CO2 + NADH + H+ (R08549, EC 1.2.1.105). Catalysed by dihydrolipoyl dehydrogenase: lpdA.
  2-Hydroxy-6-oxoocta-2,4,7-trienoate <=> 3-Vinylcatechol. 3-Vinylcatechol + Oxygen <=> 2-Hydroxy-6-oxoocta-2,4,7-trienoate (R05404, EC 1.13.11.2). Catalysed by catechol 2,3-dioxygenase: SPYALAB49_001770.
  2-Phenylacetamide <=> Phenylacetic acid. 2-Phenylacetamide + H2O <=> Phenylacetic acid + Ammonia (R02540, EC 3.5.1.4). Catalysed by amidase: SPYALAB49_000732, SPYALAB49_001682.
  GTP <=> Guanosine 3'-diphosphate 5'-triphosphate. ATP + GTP <=> AMP + Guanosine 3'-diphosphate 5'-triphosphate (R00429, EC 2.7.6.5). Catalysed by GTP diphosphokinase / guanosine-3',5'-bis(diphosphate) 3'-diphosphatase: relA (SPYALAB49_001673); GTP pyrophosphokinase: SPYALAB49_000705, SPYALAB49_000846.
  Guanosine 3',5'-bis(diphosphate) <=> GDP. Guanosine 3',5'-bis(diphosphate) + H2O <=> GDP + Diphosphate (R00336, EC 3.1.7.2). Catalysed by GTP diphosphokinase / guanosine-3',5'-bis(diphosphate) 3'-diphosphatase: relA.
  GDP <=> GTP. GTP + Pyruvate <=> GDP + Phosphoenolpyruvate (R00430, EC 2.7.1.40). Catalysed by pyruvate kinase: pyk.
  Guanine <=> GMP. GMP + Diphosphate <=> Guanine + 5-Phospho-alpha-D-ribose 1-diphosphate (R01229, EC 2.4.2.22, 2.4.2.8). Catalysed by hypoxanthine phosphoribosyltransferase: hpt (SPYALAB49_000013); xanthine phosphoribosyltransferase: xpt (SPYALAB49_000855).
  Xanthine <=> Xanthosine 5'-phosphate. Xanthosine 5'-phosphate + Diphosphate <=> Xanthine + 5-Phospho-alpha-D-ribose 1-diphosphate (R02142, EC 2.4.2.22, 2.4.2.8). Catalysed by hypoxanthine phosphoribosyltransferase: hpt; xanthine phosphoribosyltransferase: xpt.
  Xanthosine <=> Xanthine. Xanthosine + Orthophosphate <=> Xanthine + alpha-D-Ribose 1-phosphate (R02297, EC 2.4.2.1). Catalysed by purine-nucleoside phosphorylase: SPYALAB49_000724; purine-nucleoside phosphorylase: deoD.
  dGTP <=> dGMP. dGTP + H2O <=> dGMP + Diphosphate (R01855, EC 3.6.1.-). Catalysed by XTP/dITP diphosphohydrolase: rdgB (SPYALAB49_000333).
  Deoxyguanosine <=> Guanine. Deoxyguanosine + Orthophosphate <=> Guanine + 2-Deoxy-D-ribose 1-phosphate (R01969, EC 2.4.2.1). Catalysed by purine-nucleoside phosphorylase: SPYALAB49_000724; purine-nucleoside phosphorylase: deoD.
  GTP <=> dGTP. GTP + Formate <=> dGTP + CO2 + H2O (R11633, EC 1.1.98.6). Catalysed by ribonucleoside-triphosphate reductase (formate): nrdD (SPYALAB49_001776).
  Dihydrofolate <=> Folate. Dihydrofolate + NAD+ <=> Folate + NADH + H+ (R02235, EC 1.5.1.3). Catalysed by dihydrofolate reductase: dhfR.
  Folate <=> Tetrahydrofolate. Tetrahydrofolate + 2 NAD+ <=> Folate + 2 NADH + 2 H+ (R00937, EC 1.5.1.3). Catalysed by dihydrofolate reductase: dhfR.
  Tetrahydrofolate <=> Folinic acid. Folinic acid + L-Glutamate <=> Tetrahydrofolate + N-Formyl-L-glutamate (R03189, EC 2.1.2.5). Catalysed by glutamate formiminotransferase / 5-formyltetrahydrofolate cyclo-ligase: ftcD.
  Folinic acid <=> 5,10-Methenyltetrahydrofolate. ATP + Folinic acid + H+ <=> ADP + Orthophosphate + 5,10-Methenyltetrahydrofolate (R02301, EC 6.3.3.2). Catalysed by glutamate formiminotransferase / 5-formyltetrahydrofolate cyclo-ligase: ftcD.
  Tetrahydrofolate <=> 10-Formyltetrahydrofolate. L-Methionyl-tRNA + 10-Formyltetrahydrofolate <=> Tetrahydrofolate + N-Formylmethionyl-tRNA (R03940, EC 2.1.2.9). Catalysed by methionyl-tRNA formyltransferase: fmt (SPYALAB49_001379).
  Tetrahydrofolate <=> 5,10-Methenyltetrahydrofolate. 5'-Phosphoribosylglycinamide + 5,10-Methenyltetrahydrofolate + H2O <=> 5'-Phosphoribosyl-N-formylglycinamide + Tetrahydrofolate (R04326, EC 2.1.2.2). Catalysed by phosphoribosylglycinamide formyltransferase 1: purN.
  Folate <=> Tetrahydrofolate. Tetrahydrofolate + 2 NADP+ <=> Folate + 2 NADPH + 2 H+ (R00940, EC 1.5.1.3). Catalysed by dihydrofolate reductase: dhfR.
  Dihydrofolate <=> Folate. Dihydrofolate + NADP+ <=> Folate + NADPH + H+ (R02236, EC 1.5.1.3). Catalysed by dihydrofolate reductase: dhfR.
  P1,P4-Bis(5'-adenosyl)tetraphosphate <=> ADP. P1,P4-Bis(5'-adenosyl)tetraphosphate + H2O <=> 2 ADP (R00125, EC 3.6.1.41). Catalysed by bis(5'-nucleosyl)-tetraphosphatase (symmetrical): SPYALAB49_000297.
  Adenosine <=> Adenine. Adenosine + Orthophosphate <=> Adenine + alpha-D-Ribose 1-phosphate (R01561, EC 2.4.2.1). Catalysed by purine-nucleoside phosphorylase: SPYALAB49_000724; purine-nucleoside phosphorylase: deoD.
  AMP <=> Adenine. AMP + Diphosphate <=> Adenine + 5-Phospho-alpha-D-ribose 1-diphosphate (R00190, EC 2.4.2.7). Catalysed by adenine phosphoribosyltransferase: apt (SPYALAB49_000757).
  dATP <=> dADP. dATP + Pyruvate <=> dADP + Phosphoenolpyruvate (R01138, EC 2.7.1.40). Catalysed by pyruvate kinase: pyk.
  dADP <=> dAMP. ATP + dAMP <=> ADP + dADP (R01547, EC 2.7.4.3). Catalysed by adenylate kinase: adk.
  Deoxyadenosine <=> Adenine. Deoxyadenosine + Orthophosphate <=> Adenine + 2-Deoxy-D-ribose 1-phosphate (R02557, EC 2.4.2.1). Catalysed by purine-nucleoside phosphorylase: SPYALAB49_000724; purine-nucleoside phosphorylase: deoD.
  ATP <=> dATP. ATP + Formate <=> dATP + CO2 + H2O (R11634, EC 1.1.98.6). Catalysed by ribonucleoside-triphosphate reductase (formate): nrdD.
  L-Methionine <=> L-Methionine S-oxide. L-Methionine + Thioredoxin disulfide + H2O <=> L-Methionine S-oxide + Thioredoxin (R02025, EC 1.8.4.14). Catalysed by L-methionine (R)-S-oxide reductase: SPYALAB49_001111.
  1-(5'-Phosphoribosyl)-5-amino-4-imidazolecarboxamide <=> 5-Amino-4-imidazolecarboxyamide. 1-(5'-Phosphoribosyl)-5-amino-4-imidazolecarboxamide + Diphosphate <=> 5-Amino-4-imidazolecarboxyamide + 5-Phospho-alpha-D-ribose 1-diphosphate (R04378, EC 2.4.2.7). Catalysed by adenine phosphoribosyltransferase: apt.
  Hypoxanthine <=> Deoxyinosine. Deoxyinosine + Orthophosphate <=> Hypoxanthine + 2-Deoxy-D-ribose 1-phosphate (R02748, EC 2.4.2.1). Catalysed by purine-nucleoside phosphorylase: SPYALAB49_000724; purine-nucleoside phosphorylase: deoD.
  IMP <=> Hypoxanthine. IMP + Diphosphate <=> Hypoxanthine + 5-Phospho-alpha-D-ribose 1-diphosphate (R01132, EC 2.4.2.8). Catalysed by hypoxanthine phosphoribosyltransferase: hpt.
  IMP <=> GMP. IMP + Ammonia + NADP+ <=> GMP + NADPH + H+ (R01134, EC 1.7.1.7). Catalysed by GMP reductase: guaC (SPYALAB49_000854).
  Dimethylallyl diphosphate <=> tRNA containing 6-isopentenyladenosine. Dimethylallyl diphosphate + tRNA adenine <=> Diphosphate + tRNA containing 6-isopentenyladenosine (R01122, EC 2.5.1.75). Catalysed by tRNA dimethylallyltransferase: SPYALAB49_000751.
  3-Methyl-2-oxobutanoic acid <=> L-Valine. L-Valine + Pyruvate <=> 3-Methyl-2-oxobutanoic acid + L-Alanine (R01215, EC 2.6.1.66). Catalysed by alanine-synthesizing transaminase: SPYALAB49_001506.
  2-Oxobutanoate <=> Propanoyl-CoA. 2-Oxobutanoate + CoA <=> Propanoyl-CoA + Formate (R06987, EC 2.3.1.54). Catalysed by formate C-acetyltransferase: pflB.
  D-Fructose <=> D-Fructose 6-phosphate. ATP + D-Fructose <=> ADP + D-Fructose 6-phosphate (R00760, EC 2.7.1.4). Catalysed by fructokinase: SPYALAB49_001530.
  D-Fructose 1-phosphate <=> Glycerone phosphate. D-Fructose 1-phosphate <=> Glycerone phosphate + D-Glyceraldehyde (R02568, EC 4.1.2.13). Catalysed by fructose-bisphosphate aldolase, class II: fba.
  D-Fructose 1-phosphate <=> D-Fructose 1,6-bisphosphate. ATP + D-Fructose 1-phosphate <=> ADP + D-Fructose 1,6-bisphosphate (R13203, EC 2.7.1.56). Catalysed by 1-phosphofructokinase: pfkB (SPYALAB49_000689).
  D-Mannose <=> D-Mannose 6-phosphate. Protein N(pi)-phospho-L-histidine + D-Mannose <=> Protein histidine + D-Mannose 6-phosphate (R02630, EC 2.7.1.191). Catalysed by mannose PTS system EIIA component: SPYALAB49_000802; mannose PTS system EIIAB component: manX (SPYALAB49_001471); mannose PTS system EIIC component: SPYALAB49_001472; mannose PTS system EIID component: SPYALAB49_000805, SPYALAB49_001473.
  D-Fructose <=> D-Fructose 1-phosphate. Protein N(pi)-phospho-L-histidine + D-Fructose <=> Protein histidine + D-Fructose 1-phosphate (R03232, EC 2.7.1.202). Catalysed by fructose PTS system EIIBC or EIIC component: fruA (SPYALAB49_000690).
  beta-D-Glucose <=> beta-D-Glucose 6-phosphate. ATP + beta-D-Glucose <=> ADP + beta-D-Glucose 6-phosphate (R01600, EC 2.7.1.2). Catalysed by glucokinase: glcK.
  Cytidine <=> Uridine. Cytidine + H2O <=> Uridine + Ammonia (R01878, EC 3.5.4.5). Catalysed by cytidine deaminase: cdd (SPYALAB49_000934).
  CMP <=> Cytidine. ATP + Cytidine <=> ADP + CMP (R00513, EC 2.7.1.48). Catalysed by uridine kinase: udk (SPYALAB49_001114).
  CMP <=> Cytidine. UTP + Cytidine <=> UDP + CMP (R00516). Catalysed by uridine kinase: udk.
  CMP <=> Cytidine. GTP + Cytidine <=> GDP + CMP (R00517, EC 2.7.1.48). Catalysed by uridine kinase: udk.
  CMP <=> Cytidine. dATP + Cytidine <=> dADP + CMP (R01548). Catalysed by uridine kinase: udk.
  CMP <=> Cytidine. dGTP + Cytidine <=> dGDP + CMP (R02091). Catalysed by uridine kinase: udk.
  CMP <=> Cytidine. dCTP + Cytidine <=> dCDP + CMP (R02371). Catalysed by uridine kinase: udk.
  CMP <=> Cytidine. dUTP + Cytidine <=> dUDP + CMP (R02372). Catalysed by uridine kinase: udk.
  CDP <=> CMP. ATP + CMP <=> ADP + CDP (R00512, EC 2.7.4.25). Catalysed by CMP/dCMP kinase: cmk (SPYALAB49_000647).
  dUDP <=> dUMP. ATP + dUMP <=> ADP + dUDP (R02098, EC 2.7.4.9). Catalysed by dTMP kinase: tmk.
  dUMP <=> dCMP. dCMP + H2O <=> dUMP + Ammonia (R01663, EC 3.5.4.12). Catalysed by dCMP deaminase: comEB (SPYALAB49_001538).
  dUTP <=> UTP. UTP + Formate <=> dUTP + CO2 + H2O (R11635, EC 1.1.98.6). Catalysed by ribonucleoside-triphosphate reductase (formate): nrdD.
  CTP <=> dCTP. CTP + Formate <=> dCTP + CO2 + H2O (R11636, EC 1.1.98.6). Catalysed by ribonucleoside-triphosphate reductase (formate): nrdD.
  Glutaconyl-1-CoA <=> Crotonoyl-CoA. Glutaconyl-1-CoA <=> Crotonoyl-CoA + CO2 (R03028, EC 1.3.8.6, 7.2.4.5). Catalysed by carboxybiotin decarboxylase: SPYALAB49_000888, SPYALAB49_000894.
  L-Serine <=> Dehydroalanine. L-Serine <=> Dehydroalanine + H2O (R00590, EC 4.3.1.17). Catalysed by L-serine dehydratase: sdaAB, sdaAA.
  L-Serine <=> 5,10-Methylenetetrahydromethanopterin. L-Serine + 5,6,7,8-Tetrahydromethanopterin <=> 5,10-Methylenetetrahydromethanopterin + Glycine + H2O (R09099, EC 2.1.2.1). Catalysed by glycine hydroxymethyltransferase: glyA.
  Hydroxyproline <=> L-1-Pyrroline-3-hydroxy-5-carboxylate. Hydroxyproline + NAD+ <=> L-1-Pyrroline-3-hydroxy-5-carboxylate + NADH + H+ (R03291, EC 1.5.1.2). Catalysed by pyrroline-5-carboxylate reductase: proC.
  Hydroxyproline <=> L-1-Pyrroline-3-hydroxy-5-carboxylate. Hydroxyproline + NADP+ <=> L-1-Pyrroline-3-hydroxy-5-carboxylate + NADPH + H+ (R03293, EC 1.5.1.2). Catalysed by pyrroline-5-carboxylate reductase: proC.
  alpha-D-Ribose 1-phosphate <=> D-Ribose 5-phosphate (R01057, EC 5.4.2.2, 5.4.2.7). Catalysed by phosphoglucomutase: SPYALAB49_000929, pgcA; phosphopentomutase: deoB (SPYALAB49_000722).
  UMP <=> Uracil. UMP + Diphosphate <=> Uracil + 5-Phospho-alpha-D-ribose 1-diphosphate (R00966, EC 2.4.2.9). Catalysed by uracil phosphoribosyltransferase: upp (SPYALAB49_000356); pyrimidine operon attenuation protein / uracil phosphoribosyltransferase: pyrR (SPYALAB49_000668).
  UMP <=> Uridine. UTP + Uridine <=> UDP + UMP (R00967). Catalysed by uridine kinase: udk.
  UMP <=> Uridine. GTP + Uridine <=> GDP + UMP (R00968, EC 2.7.1.48). Catalysed by uridine kinase: udk.
  UMP <=> Uridine. ITP + Uridine <=> IDP + UMP (R00970). Catalysed by uridine kinase: udk.
  UMP <=> Uridine. dGTP + Uridine <=> dGDP + UMP (R01880). Catalysed by uridine kinase: udk.
  UMP <=> Uridine. dTTP + Uridine <=> dTDP + UMP (R02097). Catalysed by uridine kinase: udk.
  UMP <=> Uridine. dCTP + Uridine <=> dCDP + UMP (R02327). Catalysed by uridine kinase: udk.
  UMP <=> Uridine. dUTP + Uridine <=> dUDP + UMP (R02332). Catalysed by uridine kinase: udk.
  Riboflavin <=> FMN. FMN + H2O <=> Riboflavin + Orthophosphate (R00548, EC 3.1.3.2). Catalysed by acid phosphatase (class B): aphA (SPYALAB49_000834).
  Thiamin diphosphate <=> Thiamin monophosphate. Thiamin diphosphate + H2O <=> Thiamin monophosphate + Orthophosphate (R00615, EC 3.6.1.-). Catalysed by ribosome biogenesis GTPase / thiamine phosphate phosphatase: rsgA.
  Thiamin diphosphate <=> Thiamin triphosphate. Thiamin diphosphate + ADP <=> Thiamin triphosphate + AMP (R11319, EC 2.7.4.3). Catalysed by adenylate kinase: adk.
  Inositol 1-phosphate <=> myo-Inositol. Inositol 1-phosphate + H2O <=> myo-Inositol + Orthophosphate (R01185, EC 3.1.3.25). Catalysed by myo-inositol-1(or 4)-monophosphatase: SPYALAB49_000948.
  UDP-N-acetylmuramoyl-L-alanyl-gamma-D-glutamyl-meso-2,6-diaminopimelate <=> UDP-N-acetylmuramoyl-L-alanyl-D-glutamyl-6-carboxy-L-lysyl-D-alanyl-D-alanine. ATP + UDP-N-acetylmuramoyl-L-alanyl-gamma-D-glutamyl-meso-2,6-diaminopimelate + D-Alanyl-D-alanine <=> ADP + Orthophosphate + UDP-N-acetylmuramoyl-L-alanyl-D-glutamyl-6-carboxy-L-lysyl-D-alanyl-D-alanine (R04617, EC 6.3.2.10). Catalysed by UDP-N-acetylmuramoyl-tripeptide--D-alanyl-D-alanine ligase: murF (SPYALAB49_001155).
  UDP-N-acetylmuramoyl-L-alanyl-D-glutamyl-6-carboxy-L-lysyl-D-alanyl-D-alanine <=> Undecaprenyl-diphospho-N-acetylmuramoyl-L-alanyl-D-glutamyl-meso-2,6-diaminopimeloyl-D-alanyl-D-alanine. UDP-N-acetylmuramoyl-L-alanyl-D-glutamyl-6-carboxy-L-lysyl-D-alanyl-D-alanine + di-trans,poly-cis-Undecaprenyl phosphate <=> UMP + Undecaprenyl-diphospho-N-acetylmuramoyl-L-alanyl-D-glutamyl-meso-2,6-diaminopimeloyl-D-alanyl-D-alanine (R05630, EC 2.7.8.13). Catalysed by phospho-N-acetylmuramoyl-pentapeptide-transferase: mraY (SPYALAB49_001408).
  Undecaprenyl-diphospho-N-acetylmuramoyl-L-alanyl-D-glutamyl-meso-2,6-diaminopimeloyl-D-alanyl-D-alanine <=> Undecaprenyl-diphospho-N-acetylmuramoyl-(N-acetylglucosamine)-L-alanyl-D-glutamyl-meso-2,6-diaminopimeloyl-D-alanyl-D-alanine. Undecaprenyl-diphospho-N-acetylmuramoyl-L-alanyl-D-glutamyl-meso-2,6-diaminopimeloyl-D-alanyl-D-alanine + UDP-N-acetyl-alpha-D-glucosamine <=> Undecaprenyl-diphospho-N-acetylmuramoyl-(N-acetylglucosamine)-L-alanyl-D-glutamyl-meso-2,6-diaminopimeloyl-D-alanyl-D-alanine + UDP (R05032, EC 2.4.1.227). Catalysed by UDP-N-acetylglucosamine--N-acetylmuramyl-(pentapeptide) pyrophosphoryl-undecaprenol N-acetylglucosamine transferase: murG (SPYALAB49_001234).
  Sucrose <=> D-Glucose + D-Fructose. Sucrose + H2O <=> D-Fructose + D-Glucose (R00801, EC 3.2.1.26). Catalysed by beta-fructofuranosidase: scrB (SPYALAB49_001533).
  alpha,alpha'-Trehalose 6-phosphate <=> D-Glucose. H2O + alpha,alpha'-Trehalose 6-phosphate <=> D-Glucose + D-Glucose 6-phosphate (R00837, EC 3.2.1.93). Catalysed by trehalose-6-phosphate hydrolase: treC (SPYALAB49_001764).
  (Indol-3-yl)acetamide <=> Indole-3-acetate. (Indol-3-yl)acetamide + H2O <=> Indole-3-acetate + Ammonia (R03096, EC 3.5.1.4). Catalysed by amidase: SPYALAB49_000732, SPYALAB49_001682.
  Nicotinate D-ribonucleotide <=> Nicotinate. Nicotinate D-ribonucleotide + Diphosphate + ADP + Orthophosphate <=> Nicotinate + 5-Phospho-alpha-D-ribose 1-diphosphate + ATP + H2O + H+ (R01724, EC 6.3.4.21). Catalysed by nicotinate phosphoribosyltransferase: SPYALAB49_001400.
  Nicotinate D-ribonucleoside <=> Nicotinate. Nicotinate D-ribonucleoside + Orthophosphate <=> Nicotinate + alpha-D-Ribose 1-phosphate + H+ (R02295, EC 2.4.2.1). Catalysed by purine-nucleoside phosphorylase: SPYALAB49_000724; purine-nucleoside phosphorylase: deoD.
  NAD+ <=> Nicotinamide. NAD+ + H2O <=> Nicotinamide + ADP-ribose (R00102, EC 3.2.2.5). Catalysed by NAD+ glycohydrolase: SPYALAB49_000178.
  NAD+ <=> NADP+. ATP + NAD+ <=> ADP + NADP+ (R00104, EC 2.7.1.23). Catalysed by NAD+ kinase: SPYALAB49_000847.
  dGDP <=> dGTP. dGTP + Pyruvate <=> dGDP + Phosphoenolpyruvate (R01858, EC 2.7.1.40). Catalysed by pyruvate kinase: pyk.
  dGDP <=> dGMP. ATP + dGMP <=> ADP + dGDP (R02090, EC 2.7.4.8). Catalysed by guanylate kinase: gmk.
  dCDP <=> dCMP. ATP + dCMP <=> ADP + dCDP (R01665, EC 2.7.4.25). Catalysed by CMP/dCMP kinase: cmk.
  L-Alanine <=> D-Alanine (R00401, EC 5.1.1.1). Catalysed by alanine racemase: alr (SPYALAB49_001525).
  2,3-Dihydroxytoluene <=> 2-Hydroxy-6-keto-2,4-heptadienoate. 2,3-Dihydroxytoluene + Oxygen <=> 2-Hydroxy-6-keto-2,4-heptadienoate (R04089, EC 1.13.11.2). Catalysed by catechol 2,3-dioxygenase: SPYALAB49_001770.
  L-Citrulline <=> L-Arginine. L-Arginine + H2O <=> L-Citrulline + Ammonia (R00552, EC 3.5.3.6). Catalysed by arginine deiminase: arcA (SPYALAB49_001256).
  4-Guanidinobutanamide <=> 4-Guanidinobutanoate. 4-Guanidinobutanamide + H2O <=> 4-Guanidinobutanoate + Ammonia (R03180, EC 3.5.1.4). Catalysed by amidase: SPYALAB49_000732, SPYALAB49_001682.
  Pyridoxamine phosphate <=> Pyridoxamine. ATP + Pyridoxamine <=> ADP + Pyridoxamine phosphate (R02493, EC 2.7.1.35). Catalysed by pyridoxine kinase: SPYALAB49_000914, SPYALAB49_001605.
  O-Phospho-L-serine <=> L-Cysteine. O-Phospho-L-serine + Hydrogen sulfide <=> L-Cysteine + Orthophosphate (R07274, EC 2.5.1.47). Catalysed by cysteine synthase: cysK.
  Thymidine <=> dTMP. ATP + Thymidine <=> ADP + dTMP (R01567, EC 2.7.1.21). Catalysed by thymidine kinase: SPYALAB49_000859.
  Biotin <=> Biotinyl-5'-AMP. ATP + Biotin <=> Diphosphate + Biotinyl-5'-AMP (R01074, EC 6.3.4.15). Catalysed by BirA family transcriptional regulator, biotin operon repressor / biotin---[acetyl-CoA-carboxylase] ligase: SPYALAB49_001108.
  Biotinyl-5'-AMP <=> Holo-[carboxylase]. Biotinyl-5'-AMP + Apo-[carboxylase] <=> AMP + Holo-[carboxylase] (R05145, EC 6.3.4.15). Catalysed by BirA family transcriptional regulator, biotin operon repressor / biotin---[acetyl-CoA-carboxylase] ligase: SPYALAB49_001108.
  HCO3- <=> CO2. HCO3- + H+ <=> CO2 + H2O (R10092, EC 4.2.1.1). Catalysed by carbonic anhydrase: SPYALAB49_000234.
  Maltose <=> D-Glucose. Amylose + n D-Glucose <=> n Maltose (R05196, EC 2.4.1.25). Catalysed by 4-alpha-glucanotransferase: malQ.
  Tetrahydrobiopterin <=> 7,8-Dihydrobiopterin. Tetrahydrobiopterin + NADP+ <=> 7,8-Dihydrobiopterin + NADPH + H+ (R11765, EC 1.5.1.3). Catalysed by dihydrofolate reductase: dhfR.
  N-Acetylneuraminate <=> N-Acetyl-D-mannosamine. N-Acetylneuraminate <=> N-Acetyl-D-mannosamine + Pyruvate (R01811, EC 4.1.3.3). Catalysed by N-acetylneuraminate lyase: SPYALAB49_000250.
  (GalNAc)2 (GlcA)1 (S)2 <=> DWA-2. G12336 + H2O <=> DWA-2 + N-Acetylgalactosamine 4-sulfate (R07825, EC 3.2.1.35). Catalysed by hyaluronoglucosaminidase: SPYALAB49_000995, SPYALAB49_001292, SPYALAB49_001308.
  Propanoate <=> Propanoyl phosphate. ATP + Propanoate <=> ADP + Propanoyl phosphate (R01353, EC 2.7.2.1). Catalysed by acetate kinase: ackA.

The pathway described above: Metabolic pathways - Streptococcus pyogenes Alab49 (serotype M53)
KEGG pathway stz01100
